Faecalibacterium_prausnitzii (ChildrenGutMicrobialGEMs): genome-scale metabolic model of Faecalibacterium prausnitzii

The model has 1028 reactions, 964 metabolites and 0 genes. Metabolites by compartment: cytosol 868, extracellular 96.

Subsystems (reactions, genes):
- Reactions with no subsystem: 467, 0
- Exchange and demand reactions: 102, 0
- Purine metabolism: 47, 0
- Pyrimidine metabolism: 42, 0
- Porphyrin and chlorophyll metabolism: 40, 0
- Fatty acid biosynthesis: 17, 0
- Glycolysis / Gluconeogenesis: 16, 0
- Cysteine and methionine metabolism: 14, 0
- Arginine and proline metabolism: 13, 0
- Pantothenate and CoA biosynthesis: 13, 0
- Glycine, serine and threonine metabolism: 12, 0
- Alanine, aspartate and glutamate metabolism: 12, 0
- Amino sugar and nucleotide sugar metabolism: 12, 0
- Phenylalanine, tyrosine and tryptophan biosynthesis: 12, 0
- Pentose phosphate pathway: 12, 0
- Nicotinate and nicotinamide metabolism: 11, 0
- Terpenoid backbone biosynthesis: 10, 0
- Ubiquinone and other terpenoid-quinone biosynthesis: 10, 0
- Riboflavin metabolism: 9, 0
- Valine, leucine and isoleucine biosynthesis: 9, 0
- One carbon pool by folate: 8, 0
- Vitamin B6 metabolism: 7, 0
- Galactose metabolism: 7, 0
- Lysine biosynthesis: 7, 0
- Thiamine metabolism: 7, 0
- Pentose and glucuronate interconversions: 7, 0
- Pyruvate metabolism: 7, 0
- Glyoxylate and dicarboxylate metabolism: 7, 0
- Tryptophan metabolism: 7, 0
- Starch and sucrose metabolism: 6, 0
- Fatty acid elongation: 6, 0
- Peptidoglycan biosynthesis: 6, 0
- Streptomycin biosynthesis: 5, 0
- Glycerophospholipid metabolism: 5, 0
- Folate biosynthesis: 5, 0
- Propanoate metabolism: 5, 0
- Fructose and mannose metabolism: 4, 0
- Valine, leucine and isoleucine degradation: 4, 0
- Lysine degradation: 3, 0
- Histidine metabolism: 3, 0
- D-Glutamine and D-glutamate metabolism: 3, 0
- Methane metabolism: 3, 0
- Nitrogen metabolism: 3, 0
- Taurine and hypotaurine metabolism: 2, 0
- D-Alanine metabolism: 2, 0
- Butanoate metabolism: 2, 0
- Glutathione metabolism: 2, 0
- Carbon fixation in photosynthetic organisms: 2, 0
- Aminobenzoate degradation: 1, 0
- Selenocompound metabolism: 1, 0
- Synthesis and degradation of ketone bodies: 1, 0
- Biosynthesis of siderophore group nonribosomal peptides: 1, 0
- Glycerolipid metabolism: 1, 0
- Citrate cycle (TCA cycle): 1, 0
- Benzoate degradation: 1, 0
- Phenylalanine metabolism: 1, 0
- Fatty acid degradation: 1, 0
- Carbon fixation pathways in prokaryotes: 1, 0
- Tropane, piperidine and pyridine alkaloid biosynthesis: 1, 0
- Toluene degradation: 1, 0
- beta-Alanine metabolism: 1, 0

Biomass reaction GramPositiveBiomass auto biomass: 0.186842 L-Threonine + 0.409331 Glycine + 41.2914 ATP + 0.00793966 CoA + 0.193398 L-Arginine + 37.16 H2O + 0.00793966 NAD + 0.0119388 TTP + 0.113498 L-Methionine + 0.267561 L-Alanine + 0.00793966 Pyridoxal phosphate + 0.307716 L-Valine + 0.00793966 NADP + 0.00793966 Mg + 0.00793966 Menaquinone 8 + 0.0424026 GTP + 0.00793966 ACP + 0.00793966 Riboflavin + 0.261005 L-Glutamate + 0.148326 L-Aspartate + 0.00858713 Dianteisoheptadecanoylphosphatidylglycerol + 0.0261242 CTP + 0.161028 L-Proline + 0.00180606 Bactoprenyl diphosphate + 0.00180606 Peptidoglycan polymer (n subunits) + 0.056954 L-Cysteine + 0.00793966 Putrescine + 0.00793966 Spermidine + 0.261005 L-Glutamine + 0.0119388 dATP + 0.34746 L-Leucine + 0.11104 L-Tyrosine + 0.00793966 Tetrahydrofolate + 0.00793966 K+ + 0.00793966 S-Adenosyl-L-methionine + Protein biosynthesis + 0.00793966 5-Methyltetrahydrofolate + 0.00793966 10-Formyltetrahydrofolate + 0.0282247 UTP + DNA replication + 0.00793966 Co2+ + 0.00793966 GSH + 0.148326 L-Asparagine + 0.00858713 Isoheptadecanoylcardiolipin (B. subtilis) + 0.00858713 Diisoheptadecanoylphosphatidylglycerol + 0.00793966 FAD + 0.00793966 Ubiquinone-8 + 0.00858713 Anteisoheptadecanoylcardiolipin (B. subtilis) + 0.00793966 Calomide + 0.00793966 TPP + RNA transcription + 0.270429 L-Isoleucine + 0.00180606 glycerol teichoic acid (n=45), linked, glucose substituted + 0.176189 L-Phenylalanine + 0.014933 dGTP + 0.323695 L-Lysine + 0.216753 L-Serine + 0.00793966 Fe2+ + 0.0819482 L-Histidine + 0.00793966 Cl- + 0.00793966 Zn2+ + 0.014933 dCTP + 0.00793966 Sulfate + 0.00180606 glycerol teichoic acid (n=45), linked, unsubstituted + 0.00793966 2-Demethylmenaquinone 8 + 0.00793966 Cu2+ + 0.00858713 Stearoylcardiolipin (B. subtilis) + 0.00858713 Phosphatidylglycerol dioctadecanoyl + 0.00180606 glycerol teichoic acid (n=45), linked, D-ala substituted + 0.00793966 fe3 + 0.00180606 Stearoyllipoteichoic acid (n=24), linked, glucose substituted + 0.00858713 Diisoheptadecanoylphosphatidylethanolamine + 0.00180606 Anteisoheptadecanoyllipoteichoic acid (n=24), linked, unsubstituted + 0.00858713 Dianteisoheptadecanoylphosphatidylethanolamine + 0.00793966 Siroheme + 0.00180606 Isoheptadecanoyllipoteichoic acid (n=24), linked, glucose substituted + 0.00180606 Isoheptadecanoyllipoteichoic acid (n=24), linked, D-alanine substituted + 0.00793966 Mn2+ + 0.00180606 Anteisoheptadecanoyllipoteichoic acid (n=24), linked, glucose substituted + 0.0544956 L-Tryptophan + 0.00180606 Anteisoheptadecanoyllipoteichoic acid (n=24), linked, D-alanine substituted + 0.00180606 Stearoyllipoteichoic acid (n=24), linked, D-alanine substituted + 0.00180606 Isoheptadecanoyllipoteichoic acid (n=24), linked, N-acetyl-D-glucosamine + 0.00793966 Ca2+ + 0.00180606 Stearoyllipoteichoic acid (n=24), linked, N-acetyl-D-glucosamine + 0.00180606 Stearoyllipoteichoic acid (n=24), linked, unsubstituted + 0.00180606 tcam + 0.00180606 Anteisoheptadecanoyllipoteichoic acid (n=24), linked, N-acetyl-D-glucosamine + 0.00858713 phosphatidylethanolamine dioctadecanoyl + 0.00793966 Heme + 0.00180606 Isoheptadecanoyllipoteichoic acid (n=24), linked, unsubstituted => 0.18489 PPi + 41.257 H+ + 41.257 ADP + 41.2491 Phosphate + 0.00722423 Peptidoglycan polymer (n-1 subunits) + 0.00793966 Dimethylbenzimidazole + 0.00793966 apo-ACP + 0.00793966 Cobinamide + Biomass